AGORA2 Cutibacterium acnes HL110PA4: Peptide metabolism
Organism: Cutibacterium acnes HL110PA4
18 reactions and 4 genes.

1. Hydrolysis of L-alanyl-L-aspartate (ALAASP1c), EC 3.4.11.23
   L-alanyl-L-aspartate + H2O ⇌ L-alanine + L-aspartate  (cytosol)
   Genes: (HMPREF9578_RS01615 or HMPREF9578_RS00385) or HMPREF9578_RS00235 or HMPREF9578_RS12050 or HMPREF9578_RS12050

2. Hydrolysis of L-alanyl-L-glutamine (ALAGLN1c), EC 3.4.11.23
   L-alanyl-L-glutamine + H2O ⇌ L-alanine + L-glutamine  (cytosol)
   Genes: (HMPREF9578_RS00385 or HMPREF9578_RS01615) or HMPREF9578_RS00235 or HMPREF9578_RS12050 or HMPREF9578_RS12050

3. Hydrolysis of L-alanyl-L-glutamate (ALAGLU1c), EC 3.4.11.23
   L-alanyl-L-glutamate + H2O ⇌ L-alanine + L-glutamate  (cytosol)
   Genes: (HMPREF9578_RS00385 or HMPREF9578_RS01615) or HMPREF9578_RS00235 or HMPREF9578_RS12050 or HMPREF9578_RS12050

4. Hydrolysis of L-alanylglycine (ALAGLY1c), EC 3.4.11.23
   L-alanylglycine + H2O ⇌ L-alanine + Glycine  (cytosol)
   Genes: (HMPREF9578_RS01615 or HMPREF9578_RS00385) or HMPREF9578_RS00235 or HMPREF9578_RS12050 or HMPREF9578_RS12050

5. Hydrolysis of L-alanyl-L-histidine (ALAHIS1c), EC 3.4.11.23
   L-alanyl-L-histidine + H2O ⇌ L-alanine + L-histidine  (cytosol)
   Genes: (HMPREF9578_RS01615 or HMPREF9578_RS00385) or HMPREF9578_RS00235 or HMPREF9578_RS12050 or HMPREF9578_RS12050

6. Hydrolysis of L-alanyl-L-leucine (ALALEU1c), EC 3.4.11.23
   L-alanyl-L-leucine + H2O ⇌ L-alanine + L-leucine  (cytosol)
   Genes: (HMPREF9578_RS00385 or HMPREF9578_RS01615) or HMPREF9578_RS00235 or HMPREF9578_RS12050 or HMPREF9578_RS12050

7. Hydrolysis of L-alanyl-L-threonine (ALATHR1c), EC 3.4.11.23
   L-alanyl-L-threonine + H2O ⇌ L-alanine + L-threonine  (cytosol)
   Genes: (HMPREF9578_RS00385 or HMPREF9578_RS01615) or HMPREF9578_RS00235 or HMPREF9578_RS12050 or HMPREF9578_RS12050

8. Hydrolysis of L-methionyl-L-alanine (METALA1c), EC 3.4.11.23
   H2O + L-methionyl-L-alanine ⇌ L-alanine + L-methionine  (cytosol)
   Genes: (HMPREF9578_RS01615 or HMPREF9578_RS00385) or HMPREF9578_RS00235 or HMPREF9578_RS12050 or HMPREF9578_RS12050

9. Hydrolysis of Glycyl-L-methionine (GLYMET1c), EC 3.4.11.23
   Glycyl-L-methionine + H2O ⇌ Glycine + L-methionine  (cytosol)
   Genes: (HMPREF9578_RS00385 or HMPREF9578_RS01615) or HMPREF9578_RS00235 or HMPREF9578_RS12050 or HMPREF9578_RS12050

10. Hydrolysis of Glycyl-L-asparagine (GLYASN1c), EC 3.4.11.23
   Glycyl-L-asparagine + H2O ⇌ L-asparagine + Glycine  (cytosol)
   Genes: (HMPREF9578_RS01615 or HMPREF9578_RS00385) or HMPREF9578_RS00235 or HMPREF9578_RS12050 or HMPREF9578_RS12050

11. Hydrolysis of Glycyl-L-aspartate (GLYASP1c), EC 3.4.11.23
   Glycyl-L-aspartate + H2O ⇌ L-aspartate + Glycine  (cytosol)
   Genes: (HMPREF9578_RS00385 or HMPREF9578_RS01615) or HMPREF9578_RS00235 or HMPREF9578_RS12050 or HMPREF9578_RS12050

12. Hydrolysis of Glycyl-L-glutamine (GLYGLN1c), EC 3.4.11.23
   Glycyl-L-glutamine + H2O ⇌ L-glutamine + Glycine  (cytosol)
   Genes: (HMPREF9578_RS00385 or HMPREF9578_RS01615) or HMPREF9578_RS00235 or HMPREF9578_RS12050 or HMPREF9578_RS12050

13. Hydrolysis of Glycyl-L-glutamate (GLYGLU1c), EC 3.4.11.23
   Glycyl-L-glutamate + H2O ⇌ L-glutamate + Glycine  (cytosol)
   Genes: (HMPREF9578_RS01615 or HMPREF9578_RS00385) or HMPREF9578_RS00235 or HMPREF9578_RS12050 or HMPREF9578_RS12050

14. Hydrolysis of Glycylleucine (GLYLEUHYDROc), EC 3.4.11.2
   Glycylleucine + H2O ⇌ Glycine + L-leucine  (cytosol)
   Genes: (HMPREF9578_RS01615 or HMPREF9578_RS00385) or HMPREF9578_RS00235 or HMPREF9578_RS12050 or HMPREF9578_RS12050

15. Hydrolysis of Glycylphenylalanine (GLYPHEHYc), EC 3.4.11.2
   Glycylphenylalanine + H2O ⇌ Glycine + L-phenylalanine  (cytosol)
   Genes: (HMPREF9578_RS01615 or HMPREF9578_RS00385) or HMPREF9578_RS00235 or HMPREF9578_RS12050 or HMPREF9578_RS12050

16. Hydrolysis of Prolylglycine (GLYPROPRO1c), EC 3.4.13.18
   Glycylproline + H2O ⇌ Glycine + L-proline  (cytosol)
   Genes: (HMPREF9578_RS01615 or HMPREF9578_RS00385) or HMPREF9578_RS00235 or HMPREF9578_RS12050 or HMPREF9578_RS12050

17. Hydrolysis of Glycyl-L-tyrosine (GLYTYR1c), EC 3.4.11.23
   Glycyl-L-tyrosine + H2O ⇌ Glycine + L-tyrosine  (cytosol)
   Genes: (HMPREF9578_RS00385 or HMPREF9578_RS01615) or HMPREF9578_RS00235 or HMPREF9578_RS12050 or HMPREF9578_RS12050

18. Gly-Cys aminopeptidase (AMPTASEGC)
   Gly-Cys + H2O → L-cysteine + Glycine  (cytosol)
   Genes: (HMPREF9578_RS01615 or HMPREF9578_RS00385) or HMPREF9578_RS00235 or HMPREF9578_RS12050 or HMPREF9578_RS12050